Cardiolipin Biosynthesis CL(i-13:0/20:0/21:0/i-24:0) (SMP0711852)

Organism: Rattus norvegicus
Category: Metabolite Pathway / Metabolic
Propagated by homology from SMP0246198

Description:
Cardiolipin (CL) is an important component of the inner mitochondrial membrane where it constitutes about 20% of the total lipid composition. It is essential for the optimal function of numerous enzymes that are involved in mitochondrial energy metabolism (Wikipedia). Cardiolipin biosynthesis occurs mainly in the mitochondria, but there also exists an alternative synthesis route for CDP-diacylglycerol that takes place in the endoplasmic reticulum. This second route may supplement this pathway. All membrane-localized enzymes are coloured dark green in the image. First, dihydroxyacetone phosphate (or glycerone phosphate) from glycolysis is used by the cytosolic enzyme glycerol-3-phosphate dehydrogenase [NAD(+)] to synthesize sn-glycerol 3-phosphate. Second, the mitochondrial outer membrane enzyme glycerol-3-phosphate acyltransferase esterifies an acyl-group to the sn-1 position of sn-glycerol 3-phosphate to form 1-acyl-sn-glycerol 3-phosphate (lysophosphatidic acid or LPA). Third, the enzyme 1-acyl-sn-glycerol-3-phosphate acyltransferase converts LPA into phosphatidic acid (PA or 1,2-diacyl-sn-glycerol 3-phosphate) by esterifying an acyl-group to the sn-2 position of the glycerol backbone. PA is then transferred to the inner mitochondrial membrane to continue cardiolipin synthesis. Fourth, magnesium-dependent phosphatidate cytidylyltransferase catalyzes the conversion of PA into CDP-diacylglycerol. Fifth, CDP-diacylglycerol--glycerol-3-phosphate 3-phosphatidyltransferase synthesizes phosphatidylglycerophosphate (PGP). Sixth, phosphatidylglycerophosphatase and protein-tyrosine phosphatase dephosphorylates PGP to form phosphatidylglycerol (PG). Last, cardiolipin synthase catalyzes the synthesis of cardiolipin by transferring a phosphatidyl group from a second CDP-diacylglycerol to PG. It requires a divalent metal cation cofactor.

References:
PMID 15057822, PMID 22673903, PMID 15489334, PMID 15632090